Cardiolipin Biosynthesis CL(16:1(9Z)/22:5(4Z,7Z,10Z,13Z,16Z)/22:5(4Z,7Z,10Z,13Z,16Z)/22:5(7Z,10Z,13Z,16Z,19Z)) (SMP0093306, PW094327)

Organism: Rattus norvegicus
Category: Metabolic

Summary
Cardiolipin (CL) is an important component of the inner mitochondrial membrane where it constitutes about 20% of the total lipid composition. It is essential for the optimal function of numerous enzymes that are involved in mitochondrial energy metabolism (Wikipedia). Cardiolipin biosynthesis occurs mainly in the mitochondria, but there also exists an alternative synthesis route for CDP-diacylglycerol that takes place in the endoplasmic reticulum. This second route may supplement this pathway. All membrane-localized enzymes are coloured dark green in the image. First, dihydroxyacetone phosphate (or glycerone phosphate) from glycolysis is used by the cytosolic enzyme glycerol-3-phosphate dehydrogenase [NAD(+)] to synthesize sn-glycerol 3-phosphate. Second, the mitochondrial outer membrane enzyme glycerol-3-phosphate acyltransferase esterifies an acyl-group to the sn-1 position of sn-glycerol 3-phosphate to form 1-acyl-sn-glycerol 3-phosphate (lysophosphatidic acid or LPA). Third, the enzyme 1-acyl-sn-glycerol-3-phosphate acyltransferase converts LPA into phosphatidic acid (PA or 1,2-diacyl-sn-glycerol 3-phosphate) by esterifying an acyl-group to the sn-2 position of the glycerol backbone. PA is then transferred to the inner mitochondrial membrane to continue cardiolipin synthesis. Fourth, magnesium-dependent phosphatidate cytidylyltransferase catalyzes the conversion of PA into CDP-diacylglycerol. Fifth, CDP-diacylglycerol--glycerol-3-phosphate 3-phosphatidyltransferase synthesizes phosphatidylglycerophosphate (PGP). Sixth, phosphatidylglycerophosphatase and protein-tyrosine phosphatase dephosphorylates PGP to form phosphatidylglycerol (PG). Last, cardiolipin synthase catalyzes the synthesis of cardiolipin by transferring a phosphatidyl group from a second CDP-diacylglycerol to PG. It requires a divalent metal cation cofactor.

Proteins
Phosphatidate cytidylyltransferase (Cds2, G3V8W2); Phosphatidylglycerophosphatase and protein-tyrosine phosphatase 1 (Ptpmt1, G3V7B6); CDP-diacylglycerol--glycerol-3-phosphate 3-phosphatidyltransferase (Pgs1, D4A5W8); Cardiolipin synthase (CMP-forming) (Crls1, Q5U2V5); Glycerol-3-phosphate dehydrogenase [NAD(+)] (Gpd1l, D3ZAP9); Glycerol-3-phosphate acyltransferase 2, mitochondrial (Gpat2, D3ZI76); 1-acylglycerol-3-phosphate O-acyltransferase 1

Metabolites
CDP-DG(16:1(9Z)/22:5(4Z,7Z,10Z,13Z,16Z)); CDP-DG(22:5(4Z,7Z,10Z,13Z,16Z)/22:5(7Z,10Z,13Z,16Z,19Z)); CL(16:1(9Z)/22:5(4Z,7Z,10Z,13Z,16Z)/22:5(4Z,7Z,10Z,13Z,16Z)/22:5(7Z,10Z,13Z,16Z,19Z)); Coenzyme A; Cytidine monophosphate; Cytidine triphosphate; Dihydroxyacetone phosphate; Glycerol 3-phosphate; Hydrogen Ion; LPA(16:1(9Z)/0:0); NAD; NADH; Osbondoyl-CoA; PA(16:1(9Z)/22:5(4Z,7Z,10Z,13Z,16Z)); PG(16:1(9Z)/22:5(4Z,7Z,10Z,13Z,16Z)); PGP(16:1(9Z)/22:5(4Z,7Z,10Z,13Z,16Z)); Palmitoleyl-CoA; Phosphate; Pyrophosphate; Water

Steps
1. NADH + Dihydroxyacetone phosphate + Hydrogen Ion => NAD + Glycerol 3-phosphate; catalyst: Glycerol-3-phosphate dehydrogenase [NAD(+)], cytoplasmic (Gpd1l)
2. Palmitoleyl-CoA + Glycerol 3-phosphate => Coenzyme A + LPA(16:1(9Z)/0:0); catalyst: Glycerol-3-phosphate acyltransferase 2, mitochondrial (Gpat2)
3. Osbondoyl-CoA + LPA(16:1(9Z)/0:0) => Coenzyme A + PA(16:1(9Z)/22:5(4Z,7Z,10Z,13Z,16Z)); catalyst: 1-acylglycerol-3-phosphate O-acyltransferase 1
4. Transport: PA(16:1(9Z)/22:5(4Z,7Z,10Z,13Z,16Z)) [Mitochondrial Outer Membrane] => PA(16:1(9Z)/22:5(4Z,7Z,10Z,13Z,16Z)) [Mitochondrial Inner Membrane]
5. PA(16:1(9Z)/22:5(4Z,7Z,10Z,13Z,16Z)) + Cytidine triphosphate => Pyrophosphate + CDP-DG(16:1(9Z)/22:5(4Z,7Z,10Z,13Z,16Z)); catalyst: Phosphatidate cytidylyltransferase (Cds2); EC 2.7.7.41
6. Glycerol 3-phosphate + CDP-DG(16:1(9Z)/22:5(4Z,7Z,10Z,13Z,16Z)) => Cytidine monophosphate + PGP(16:1(9Z)/22:5(4Z,7Z,10Z,13Z,16Z)); catalyst: CDP-diacylglycerol--glycerol-3-phosphate 3-phosphatidyltransferase (Pgs1); EC 2.7.8.5
7. PGP(16:1(9Z)/22:5(4Z,7Z,10Z,13Z,16Z)) + Water => PG(16:1(9Z)/22:5(4Z,7Z,10Z,13Z,16Z)) + Phosphate; catalyst: Phosphatidylglycerophosphatase and protein-tyrosine phosphatase 1 (Ptpmt1)
8. PG(16:1(9Z)/22:5(4Z,7Z,10Z,13Z,16Z)) + CDP-DG(22:5(4Z,7Z,10Z,13Z,16Z)/22:5(7Z,10Z,13Z,16Z,19Z)) => Cytidine monophosphate + CL(16:1(9Z)/22:5(4Z,7Z,10Z,13Z,16Z)/22:5(4Z,7Z,10Z,13Z,16Z)/22:5(7Z,10Z,13Z,16Z,19Z)); catalyst: Cardiolipin synthase (CMP-forming) (Crls1)

Linked pathways
Glycolysis via Dihydroxyacetone phosphate